Phenylpropanoid biosynthesis in Escherichia coli 2730450
Subsystem of AGORA2 Escherichia coli 2730450, a genome-scale metabolic model of Escherichia coli 2730450, version 2.01. It holds 4 reactions and 2 genes.

- Coniferaldehyde + H2O + NADP+ <=> Ferulate + 2 H+ + NADPH in the cytosol. Coniferyl aldehyde:NADP oxidoreductase, encoded by WP_001394152.1 or EC2730450_RS08050.
- Coniferaldehyde + H2O + NAD+ <=> Ferulate + 2 H+ + NADH in the cytosol. Coniferyl aldehyde:NAD oxidoreductase, encoded by WP_001394152.1 or EC2730450_RS08050.
- H2O + NADP+ + Sinapaldehyde <=> 2 H+ + NADPH + Sinapate in the cytosol. sinapoyl aldehyde:NADP oxidoreductase, encoded by EC2730450_RS08050 or WP_001394152.1.
- H2O + NAD+ + Sinapaldehyde <=> 2 H+ + NADH + Sinapate in the cytosol. sinapoyl aldehyde:NAD oxidoreductase, encoded by WP_001394152.1 or EC2730450_RS08050.

Genes: WP_001394152.1, EC2730450_RS08050